PST_model (zhaoxin1010/zhaoxin): Propanoate metabolism
Organism: an organism or community that the file does not name
12 reactions.
The model file names no subsystems; reactions are grouped by the subsystem or pathway that their identifiers have in BiGG, VMH, KEGG or MetaCyc, so a group may be only a fragment of its pathway.

1. 1-Aminocyclopropane-1-carboxylate endolyase (deaminating) (R00997)
   1_aminocyclopropane_1_carboxylate + H2O [cytosol] <-> 2_Oxobutyrate [cytosol] + NH3 [cytosol]

2. (2S,3R)-3-Hydroxybutane-1,2,3-tricarboxylate hydro-lyase (rxn03061), EC 4.2.1.99
   Methylisocitrate <-> H2O + cis_2_Methylaconitate  (cytosol)

3. 2-Hydroxybutane-1,2,3-tricarboxylate hydro-lyase (rxn03060), EC 4.2.1.79
   2_Methylcitrate <-> H2O + cis_2_Methylaconitate  (cytosol)

4. Propinol adenylate:CoA ligase (AMP-forming) (rxn00675), EC 6.2.1.1, 6.2.1.17
   CoA + Propionyladenylate -> AMP + Propionyl_CoA  (cytosol)

5. acetyl-CoA:phosphate acetyltransferase (rxn00670), EC 2.3.1.-, 2.3.1.222, 2.3.1.8
   H + Phosphate + Propionyl_CoA <-> CoA + Propionyl_phosphate  (cytosol)

6. ATP:acetate phosphotransferase (rxn00985), EC 2.7.2.1, 2.7.2.15
   ATP + H + Propionate <-> ADP + Propionyl_phosphate  (cytosol)

7. 2-Methylcitrate oxaloacetate-lyase (rxn00679), EC 2.3.3.5, 4.1.3.31
   2_Methylcitrate + CoA + H <-> H2O + Oxaloacetate + Propionyl_CoA  (cytosol)

8. Propanoate:CoA ligase (AMP-forming) (rxn00986), EC 6.2.1.1, 6.2.1.17
   PPi + Propionyladenylate -> ATP + H + Propionate  (cytosol)

9. Propanoate:CoA ligase (ADP-forming) (rxn00669), EC 6.2.1.13
   ATP + CoA + Propionate -> ADP + Phosphate + Propionyl_CoA  (cytosol)

10. (2S,3R)-3-Hydroxybutane-1,2,3-tricarboxylate pyruvate-lyase (rxn00289), EC 4.1.3.30
   Methylisocitrate <-> Pyruvate + Succinate  (cytosol)

11. 2-Hydroxybutyrate:NAD+ oxidoreductase (R01000)
   2-Hydroxybutanoate [cytosol] + NAD [cytosol] -> 2-Oxobutanoate + H [cytosol] + NADH [cytosol]

12. rxn12823 (R00993)
   2-Oxobutanoate + O2 [cytosol] + Phosphate [cytosol] -> CO2 [cytosol] + H2O [cytosol] + Propionyl_phosphate [cytosol]